AGORA2 Blautia nov ERR1022302, a genome-scale metabolic model of Blautia nov ERR1022302: subsystems with one or two reactions

- 4-nitrophenyl phosphate(2-) + Water → proton + hydrogenphosphate + 4-Hydroxynitrobenzene, p-Nitrophenol in the cytosol. 4-Nitrophenyl phosphate phosphohydrolase (EC 3.1.3.1, 3.1.3.2, 3.1.3.41), encoded by ERR1022302.contigs.RAST.CDS.3346.
Subsystem: Aminobenzoate degradation

- acyl carrier protein + Acetyl-CoA ⇌ Acetyl-ACP + Coenzyme A in the cytosol. Acetyl Coenzyme A Acp Transacylase (EC 2.3.1.38), encoded by ERR1022302.contigs.RAST.CDS.2106 and ERR1022302.contigs.RAST.CDS.2111.
- acyl carrier protein + Malonyl-CoA ⇌ Coenzyme A + Malonyl-[acyl-carrier protein] in the cytosol. Malonyl Coenzyme A-Acp Transacylase (EC 2.3.1.85), encoded by ERR1022302.contigs.RAST.CDS.2109.
Subsystem: Fatty acid oxidation

- L-cysteinylglycine + Water → L-cysteine + Glycine in the cytosol. Alanyl Aminopeptidase (Cys-Gly) (EC 3.4.11.1, 3.4.11.2, 3.4.11.23, 3.4.13.-, 3.4.13.18), encoded by (ERR1022302.contigs.RAST.CDS.3666 or ERR1022302.contigs.RAST.CDS.2261) or ERR1022302.contigs.RAST.CDS.3843 or ERR1022302.contigs.RAST.CDS.829.
- L-cysteinylglycine + L-glutamate → Reduced glutathione + Water in the cytosol. Gamma-glutamyltransferase (EC 2.3.2.2), no gene assigned.
Subsystem: Glutathione metabolism

- L-ascorbate-6-phosphate + Water → 3-keto-L-gulonate-6-phosphate + proton in the cytosol. L-ascorbate 6-phosphate lactonase (EC 3.1.1.-), encoded by ERR1022302.contigs.RAST.CDS.3832.
Subsystem: Ascorbate and aldarate metabolism

- Holocarboxylase (biotin covalent bound to Lys residue of apoC) + ATP + Bicarbonate → ADP + Carboxybiotin-carboxyl-carrier protein + proton + hydrogenphosphate in the cytosol. biotin-carboxyl-carrier-protein:carbon-dioxide ligase (ADP-forming), encoded by ERR1022302.contigs.RAST.CDS.2114 and unknown gene and (ERR1022302.contigs.RAST.CDS.3486 or ERR1022302.contigs.RAST.CDS.2775) and ERR1022302.contigs.RAST.CDS.2112.
Subsystem: Biotin metabolism

- 2-Carboxy-2,5-dihydro-5-oxofuran-2-acetate + proton → 5-Oxo-4,5-dihydrofuran-2-acetate + Carbon dioxide in the cytosol. 4-carboxymuconolactone decarboxylase (EC 4.1.1.44), encoded by ERR1022302.contigs.RAST.CDS.3948 or ERR1022302.contigs.RAST.CDS.1033.
Subsystem: Benzoate degradation

- CoM-S-S-CoB + Dihydromethanophenazine ⇌ Coenzyme B + Coenzyme M + Methanophenazine in the cytosol. Coenzyme B:coenzyme M:methanophenazine oxidoreductase (EC 1.8.98.1), encoded by ERR1022302.contigs.RAST.CDS.359 or ERR1022302.contigs.RAST.CDS.358 or ERR1022302.contigs.RAST.CDS.357.
Subsystem: Methane metabolism

- dTTP + D-Glucose 1-phosphate + proton → dTDP-glucose(2-) + Diphosphate in the cytosol. Glucose-1-Phosphate Thymidylyltransferase (EC 2.7.7.24), encoded by ERR1022302.contigs.RAST.CDS.1170.
- dTDP-glucose(2-) → dTDP-4-dehydro-6-deoxy-alpha-D-glucose(2-) + Water in the cytosol. DTDPglucose 4, 6-Dehydratase (EC 4.2.1.46), encoded by ERR1022302.contigs.RAST.CDS.4057 or ERR1022302.contigs.RAST.CDS.1171.
Subsystem: Nucleotide sugar metabolism

- hydrogenphosphate + Sucrose ⇌ D-Fructose + D-Glucose 1-phosphate in the cytosol. Glucosyltransferase IV, reversible (EC 2.4.1.-), encoded by ERR1022302.contigs.RAST.CDS.3154.
- dTDP-4-dehydro-6-deoxy-L-mannose(2-) + proton + Nicotinamide adenine dinucleotide phosphate - reduced ⇌ dTDP-L-rhamnose + Nicotinamide adenine dinucleotide phosphate in the cytosol. dTDP-4-dehydrorhamnose reductase, reversible (EC 1.1.1.133), encoded by ERR1022302.contigs.RAST.CDS.276 or ERR1022302.contigs.RAST.CDS.1172.
Subsystem: Lipopolysaccharide biosynthesis

- L-Glutamyl-tRNA(Glu) + proton + Nicotinamide adenine dinucleotide phosphate - reduced → L-Glutamate 1-semialdehyde + Nicotinamide adenine dinucleotide phosphate + tRNA (Glu) in the cytosol. glutamyl-tRNA reductase (EC 1.2.1.70), encoded by ERR1022302.contigs.RAST.CDS.1561.
- ATP + L-glutamate + tRNA (Glu) → AMP + L-Glutamyl-tRNA(Glu) + Diphosphate in the cytosol. Glutamyl-tRNA synthetase (EC 6.1.1.17), encoded by ERR1022302.contigs.RAST.CDS.3435.
Subsystem: tRNA Charging

- GTP + Water → 7,8-dihydroneopterin 3-triphosphate(4-) + Formate + proton in the cytosol. GTP Cyclohydrolase I (EC 3.5.4.16), encoded by ERR1022302.contigs.RAST.CDS.1124.
Subsystem: Tetrahydrobiopterin metabolism

- Isopentenyl diphosphate ⇌ Dimethylallyl diphosphate in the cytosol. Isopentenyl-Diphosphate D-Isomerase (EC 5.3.3.2), encoded by ERR1022302.contigs.RAST.CDS.459.
Subsystem: Squalene and cholesterol synthesis

- Water + Diphosphate → proton + 2 hydrogenphosphate in the cytosol. Inorganic Diphosphatase (EC 3.6.1.1), encoded by ERR1022302.contigs.RAST.CDS.2377.
Subsystem: Oxidative phosphorylation

- ATP + Reduced ferredoxin + Water + Protochlorophyllide → ADP + Chlorophyllide + Oxidized ferredoxin + hydrogenphosphate in the cytosol. ATP-dependent ferredoxin:protochlorophyllide-a 7,8-oxidoreductase, encoded by ERR1022302.contigs.RAST.CDS.1547.
Subsystem: Porphyrin and chlorophyll metabolism

- ATP + Water + Selenide → AMP + hydrogenphosphate + Selenophosphate in the cytosol. Selenophosphate Synthase (EC 2.7.9.3), encoded by ERR1022302.contigs.RAST.CDS.1150.
Subsystem: Selenoamino acid metabolism

- Hydrogen peroxide + Reduced thioredoxin → 2 Water + Oxidized thioredoxin in the cytosol. hydrogen peroxide reductase (thioredoxin) (EC 1.11.1.7), encoded by ERR1022302.contigs.RAST.CDS.821 or ERR1022302.contigs.RAST.CDS.937 or ERR1022302.contigs.RAST.CDS.817.
Subsystem: ROS detoxification

- proton + Nicotinamide adenine dinucleotide phosphate - reduced + Oxidized thioredoxin ⇌ Nicotinamide adenine dinucleotide phosphate + Reduced thioredoxin in the cytosol. Thioredoxin reductase (EC 1.8.1.9), encoded by ERR1022302.contigs.RAST.CDS.938 or ERR1022302.contigs.RAST.CDS.822.
Subsystem: Sulfur metabolism